SRR9220135.asm1 (Gibbons-Lab/2021_microbiome_course_data): Oxidoreduction of electron transfer metabolites
Organism: an organism or community that the file does not name
3 reactions and 5 genes.
The model file names no subsystems; reactions are grouped by the subsystem or pathway that their identifiers have in BiGG, VMH, KEGG or MetaCyc, so a group may be only a fragment of its pathway.

1. FORMATE-DEHYDROGENASE-NADP+-RXN
   Formate + NADP+ => CO2 + NADPH  (cytosol)
   Genes: k141_153_24 or k141_165_3

2. NADH dehydrogenase (ubiquinone-8 & 3.5 protons), EC 1.6.5.3
   4.5 H+ [cytosol] + NADH [cytosol] + Ubiquinone-8 [cytosol] => 3.5 H+ [extracellular space] + NAD+ [cytosol] + Ubiquinol-8 [cytosol]
   Genes: k141_106_96
   MetaNetX MNXR101873

3. Succinyl-coA reductase (NADPH), EC 1.2.1.76
   H+ + NADPH + Succinyl-CoA <=> CoA + NADP+ + Succinic semialdehyde  (cytosol)
   Genes: k141_197_1 or k141_72_4
   Rhea 26450, 26451; KEGG R09280; MetaNetX MNXR104542

Genes: k141_153_24, k141_165_3, k141_106_96, k141_197_1, k141_72_4